Organism: Bos taurus
Category: Metabolite Pathway / Metabolic
Propagated by homology from SMP0021187

## Summary
A triglyceride (TG, triacylglycerol, TAG, or triacylglyceride) is an ester derived from glycerol and three fatty acids. Triglycerides are the main constituents of body fat in humans and other animals, as well as vegetable fat. They are also present in the blood to enable the bidirectional transference of adipose fat and blood glucose from the liver, and are a major component of human skin oils. (Wikipedia) De novo biosynthesis of triglycerides is also known as the phosphatidic acid pathway, and it is mainly associated with the liver and adipose tissue. All membrane-localized enzymes are coloured dark green in the image. First, dihydroxyacetone phosphate (or glycerone phosphate) from glycolysis is used by the cytosolic enzyme glycerol-3-phosphate dehydrogenase [NAD(+)] to synthesize sn-glycerol 3-phosphate. Second, the mitochondrial outer membrane enzyme glycerol-3-phosphate acyltransferase esterifies an acyl-group to the sn-1 position of sn-glycerol 3-phosphate to form 1-acyl-sn-glycerol 3-phosphate (lysophosphatidic acid or LPA). The next three steps are localized to the endoplasmic reticulum membrane. The enzyme 1-acyl-sn-glycerol-3-phosphate acyltransferase converts LPA into phosphatidic acid (1,2-diacyl-sn-glycerol 3-phosphate) by esterifying an acyl-group to the sn-2 position of the glycerol backbone. Next, magnesium-dependent phosphatidate phosphatase catalyzes the conversion of phosphatidic acid into diacylglycerol. Last, the enzyme diacylglycerol O-acyltransferase synthesizes triacylglycerol from diacylglycerol and a fatty acyl-CoA.

## Reactions among these elements
1. Dihydroxyacetone phosphate + NADH => Glycerol 3-phosphate + NAD; catalysed by Glycerol-3-phosphate dehydrogenase [NAD(+)], cytoplasmic (GPD1)
2. Palmitoleyl-CoA + Glycerol 3-phosphate => Coenzyme A + LysoPA(16:1(9Z)/0:0); catalysed by Glycerol-3-phosphate acyltransferase (GNPAT), glycerol-3-phosphate acyltransferase
3. LysoPA(16:1(9Z)/0:0) + Tetradecanoyl-CoA  => Coenzyme A + PA(16:1(9Z)/14:0); catalysed by 1-Acyl-sn-glycerol-3-phosphate acyltransferase
4. PA(16:1(9Z)/14:0) + Water => DG(16:1(9Z)/14:0/0:0) + Phosphate; catalysed by Phosphatidate phosphatase
5. DG(16:1(9Z)/14:0/0:0) + Adrenoyl-CoA => TG(16:1(9Z)/14:0/22:4(7Z,10Z,13Z,16Z)) + Coenzyme A; catalysed by Diacylglycerol O-acyltransferase

## Proteins
Glycerol-3-phosphate dehydrogenase [NAD(+)], cytoplasmic (GPD1, Q5EA88)

## Metabolites
Adrenoyl-CoA; Coenzyme A; DG(16:1(9Z)/14:0/0:0); Dihydroxyacetone phosphate; Glycerol 3-phosphate; Hydrogen Ion; LysoPA(16:1(9Z)/0:0); NAD; NADH; PA(16:1(9Z)/14:0); Palmitoleyl-CoA; Phosphate; Tetradecanoyl-CoA ; TG(16:1(9Z)/14:0/22:4(7Z,10Z,13Z,16Z)); Water

## References
PMID 16305752, PMID 16276094, PMID 11860120, PMID 19393038, PMID 11827942, PMID 12077321

Pathway: De Novo Triacylglycerol Biosynthesis TG(16:1(9Z)/14:0/22:4(7Z,10Z,13Z,16Z)) (SMP0154425)